One subsystem of AGORA2 Streptococcus sanguinis SK160, a genome-scale metabolic model of Streptococcus sanguinis SK160, version 2.01: 16 reactions and 20 genes.

1. beta-D-Glucose-6-phosphateNADP+ 1-oxoreductase, EC 1.1.1.49
   beta-D-glucose 6-phosphate + NADP+ <-> 6-phospho-D-glucono-1,5-lactone + H+ + NADPH  (cytosol)
   Genes: 888812.3.1981_46.peg

2. 6-Phosphogluconolactonase, EC 3.1.1.31
   6-phospho-D-glucono-1,5-lactone + H2O -> 6-Phospho-D-gluconate + H+  (cytosol)
   Genes: 888812.3.1360_32.peg

3. Phosphogluconate Dehydrogenase, EC 1.1.1.351, 1.1.1.44
   6-Phospho-D-gluconate + NADP+ -> CO2 + NADPH + D-ribulose 5-phosphate(2-)  (cytosol)
   Genes: 888812.3.2231_18.peg

4. Ribulose 5-Phosphate 3-Epimerase, EC 5.1.3.1
   D-ribulose 5-phosphate(2-) <-> D-xylulose 5-phosphate(2-)  (cytosol)
   Genes: (WP_002911612.1 or HMPREF9384_RS07285) or (HMPREF9384_RS02105 or WP_032908135.1)

5. Transketolase, EC 2.2.1.1
   alpha-D-Ribose 5-phosphate + D-xylulose 5-phosphate(2-) <-> Glyceraldehyde 3-phosphate + Sedoheptulose 7-phosphate  (cytosol)
   Genes: 888812.3.789_42.peg

6. 2-Deoxy-D-ribose-5-phosphate acetaldehyde-lyase, EC 4.1.2.4
   2-deoxy-D-ribose 5-phosphate(2-) <-> Acetaldehyde + Glyceraldehyde 3-phosphate  (cytosol)
   Genes: HMPREF9384_RS03705

7. Transaldolase, EC 2.2.1.2
   Glyceraldehyde 3-phosphate + Sedoheptulose 7-phosphate <-> D-Erythrose 4-phosphate + D-Fructose 6-phosphate  (cytosol)
   Genes: 888812.3.290_41.peg or 888812.3.813_41.peg

8. Sedoheptulose 1,7-bisphosphate D-glyceraldehyde-3-phosphate-lyase, EC 4.1.2.13
   Sedoheptulose 1,7-bisphosphate <-> Dihydroxyacetone phosphate + D-Erythrose 4-phosphate  (cytosol)
   Genes: HMPREF9384_RS06680

9. Transketolase, EC 2.2.1.1
   D-Erythrose 4-phosphate + D-xylulose 5-phosphate(2-) <-> D-Fructose 6-phosphate + Glyceraldehyde 3-phosphate  (cytosol)
   Genes: 888812.3.789_42.peg

10. ATPSedoheptulose 7-phosphate 1-phosphotransferase, EC 2.7.1.11
   ATP + Sedoheptulose 7-phosphate -> ADP + H+ + Sedoheptulose 1,7-bisphosphate  (cytosol)
   Genes: HMPREF9384_RS04565

11. Ribose-5-Phosphate Isomerase, EC 5.3.1.6
   alpha-D-Ribose 5-phosphate <-> D-ribulose 5-phosphate(2-)  (cytosol)
   Genes: 888812.3.1711_39.peg

12. glucose 6-phosphate dehydrogenase
   D-Glucose 6-phosphate + NADP+ -> 6-phospho-D-glucono-1,5-lactone + H+ + NADPH  (cytosol)
   Genes: 888812.3.1981_46.peg

13. ATP:Sedoheptulose 1-Phosphotransferase, EC 2.7.1.3
   Sedoheptulose + ATP <-> Sedoheptulose 1-phosphate + ADP + H+  (cytosol)
   Genes: HMPREF9384_RS03720

14. Phosphopentomutase, EC 5.4.2.-, 5.4.2.2, 5.4.2.7
   alpha-D-Ribose 1-phosphate <-> alpha-D-Ribose 5-phosphate  (cytosol)
   Genes: WP_002912575.1 or HMPREF9384_RS02680

15. Phosphoribosylpyrophosphate Synthetase, EC 2.7.6.1
   ATP + alpha-D-Ribose 5-phosphate <-> AMP + H+ + 5-Phospho-alpha-D-ribose 1-diphosphate  (cytosol)
   Genes: HMPREF9384_RS08275 or DQM63_RS00210 [WP_002894321.1] or HMPREF9384_RS02905

16. 2-Deoxy-D-Ribose 1-Phosphate 1, 5-Phosphomutase Ec:5.4.2.7
   2-Deoxy-D-ribose 1-phosphate <-> 2-deoxy-D-ribose 5-phosphate(2-)  (cytosol)
   Genes: WP_002912575.1 or HMPREF9384_RS02680

Genes: HMPREF9384_RS03705, HMPREF9384_RS06680, 888812.3.1981_46.peg, 888812.3.2231_18.peg, HMPREF9384_RS03720, HMPREF9384_RS04565, 888812.3.1360_32.peg, WP_002912575.1, HMPREF9384_RS02680, HMPREF9384_RS08275, DQM63_RS00210, HMPREF9384_RS02905, WP_002911612.1, HMPREF9384_RS07285, HMPREF9384_RS02105, WP_032908135.1, 888812.3.1711_39.peg, 888812.3.290_41.peg, 888812.3.813_41.peg, 888812.3.789_42.peg

Subsystem: Pentose phosphate pathway